phaeogem Ectocarpus sp6 SP: bisabolene biosynthesis (engineered)
Organism: Ectocarpus
3 reactions and 32 genes.

reaction | equation | compartment | EC | gene rule | PMID
Isopentenyl-diphosphate delta3-delta2-isomerase | 3-methylbut-3-en-1-yl diphosphate <=> prenyl diphosphate | cytosol | - | (Ecto_sp6_S_contig63_15233_1) or (Ecto_sp6_S_contig151_4222_1) or (Ecto_sp6_S_contig54_13954_1) | -
prenyltransferase | prenyl diphosphate + 3-methylbut-3-en-1-yl diphosphate => geranyl diphosphate + diphosphate | cytosol | - | (Ecto_sp6_S_contig154_4261_1) or (Ecto_sp6_S_contig21_6581_1) or (Ecto_sp6_S_contig2_5965_1) or (Ecto_sp6_S_contig78_16862_1) or (Ecto_sp6_S_contig80_17316_1) or (Ecto_sp6_S_contig66_15488_1) or (Ecto_sp6_S_contig25_7725_1) or (Ecto_sp6_S_contig44_12314_1) or (Ecto_sp6_S_contig34_10145_1 and Ecto_sp6_S_contig278_8328_1) or (Ecto_sp6_S_contig1_327_1) or (Ecto_sp6_S_contig85_17661_1) or (Ecto_sp6_S_contig3_9071_1) or (Ecto_sp6_S_contig151_4222_1) or (Ecto_sp6_S_contig12_2083_1) or (Ecto_sp6_S_contig7_16099_1) or (Ecto_sp6_S_contig23_7218_1) or (Ecto_sp6_S_contig7_16098_1) or (Ecto_sp6_S_contig22_6826_1) or (Ecto_sp6_S_contig19_5510_1) or (Ecto_sp6_S_contig1_112_1) or (Ecto_sp6_S_contig39_11050_1) or (Ecto_sp6_S_contig45_12469_1) or (Ecto_sp6_S_contig297_8743_1 and Ecto_sp6_S_contig6_14617_1) or (Ecto_sp6_S_contig59_14417_1) or (Ecto_sp6_S_contig7_16099_1 and Ecto_sp6_S_contig7_16098_1) or (Ecto_sp6_S_contig115_1702_1) or (Ecto_sp6_S_contig52_13734_1) or (Ecto_sp6_S_contig228_7051_1) or (Ecto_sp6_S_contig62_15120_1) | -
geranyltranstransferase | geranyl diphosphate + 3-methylbut-3-en-1-yl diphosphate => (2E,6E)-farnesyl diphosphate + diphosphate | cytosol | - | (Ecto_sp6_S_contig25_7725_1) or (Ecto_sp6_S_contig21_6581_1) or (Ecto_sp6_S_contig23_7218_1) or (Ecto_sp6_S_contig12_2083_1) or (Ecto_sp6_S_contig228_7051_1) | -

Genes: Ecto_sp6_S_contig25_7725_1, Ecto_sp6_S_contig21_6581_1, Ecto_sp6_S_contig23_7218_1, Ecto_sp6_S_contig12_2083_1, Ecto_sp6_S_contig228_7051_1, Ecto_sp6_S_contig154_4261_1, Ecto_sp6_S_contig2_5965_1, Ecto_sp6_S_contig78_16862_1, Ecto_sp6_S_contig80_17316_1, Ecto_sp6_S_contig66_15488_1, Ecto_sp6_S_contig44_12314_1, Ecto_sp6_S_contig34_10145_1, Ecto_sp6_S_contig278_8328_1, Ecto_sp6_S_contig1_327_1, Ecto_sp6_S_contig85_17661_1, Ecto_sp6_S_contig3_9071_1, Ecto_sp6_S_contig151_4222_1, Ecto_sp6_S_contig7_16099_1, Ecto_sp6_S_contig7_16098_1, Ecto_sp6_S_contig22_6826_1, Ecto_sp6_S_contig19_5510_1, Ecto_sp6_S_contig1_112_1, Ecto_sp6_S_contig39_11050_1, Ecto_sp6_S_contig45_12469_1, Ecto_sp6_S_contig297_8743_1, Ecto_sp6_S_contig6_14617_1, Ecto_sp6_S_contig59_14417_1, Ecto_sp6_S_contig115_1702_1, Ecto_sp6_S_contig52_13734_1, Ecto_sp6_S_contig62_15120_1, Ecto_sp6_S_contig63_15233_1, Ecto_sp6_S_contig54_13954_1